Alanine and Aspartate Metabolism in Escherichia coli str. K-12 substr. MG1655
Subsystem of Escherichia coli str. K-12 substr. MG1655 (NBISweden/workshop_omics_integration), a genome-scale metabolic model of Escherichia coli str. K-12 substr. MG1655. It holds 9 reactions and 12 genes.

reaction | equation | compartment | EC | gene rule | PMID
Alanine racemase | L-Alanine <-> D-Alanine | cytosol | 5.1.1.1 | dadX [b1190] or alr [b4053] | -
D-Amino acid dehydrogenase | D-Alanine + FAD + H2O -> FADH2 + Ammonium + Pyruvate | cytosol | 1.4.99.1 | dadA [b1189] | -
L-alanine transaminase | 2-Oxoglutarate + L-Alanine <-> L-Glutamate + Pyruvate | cytosol | 2.6.1.2 | alaA [b2290] or alaC [b2379] | -
Aspartate transaminase | 2-Oxoglutarate + L-Aspartate <-> L-Glutamate + Oxaloacetate | cytosol | 2.6.1.1 | aspC [b0928] | -
L-asparaginase | L-Asparagine + H2O -> L-Aspartate + Ammonium | periplasm | 3.5.1.1, 3.5.1.38, 3.5.5.4 | ansB [b2957] | -
L-asparaginase | L-Asparagine + H2O -> L-Aspartate + Ammonium | cytosol | 3.5.1.1, 3.5.1.38, 3.5.5.4 | ansA [b1767] or iaaA [b0828] | -
Asparagine synthase (glutamine-hydrolysing) | L-Aspartate + ATP + L-Glutamine + H2O -> AMP + L-Asparagine + L-Glutamate + H+ + Diphosphate | cytosol | 6.3.5.4 | asnB [b0674] | -
Asparagine synthetase | L-Aspartate + ATP + Ammonium -> AMP + L-Asparagine + H+ + Diphosphate | cytosol | 6.3.1.1, 6.3.5.4 | asnA [b3744] | -
L-aspartase | L-Aspartate -> Fumarate + Ammonium | cytosol | 4.3.1.1 | aspA [b4139] | -